A KEGG organism pathway
Organism: Carassius gibelio (silver crucian carp) (Eukaryotes > Animals > Fishes > Cypriniformes)
Projected from a reference pathway through KEGG orthologs, so not all of it need apply to this organism.

Reaction sequence 1:
Step 1: UDP-N-acetyl-alpha-D-glucosamine => N-Acetyl-D-mannosamine. UDP-N-acetyl-alpha-D-glucosamine + H2O <=> N-Acetyl-D-mannosamine + UDP (R00414, EC 3.2.1.183). Catalysed by bifunctional UDP-N-acetylglucosamine 2-epimerase / N-acetylmannosamine kinase: 127949382, 127975837.
Step 2: N-Acetyl-D-mannosamine => N-Acetyl-D-mannosamine 6-phosphate. ATP + N-Acetyl-D-mannosamine <=> ADP + N-Acetyl-D-mannosamine 6-phosphate (R02705, EC 2.7.1.60). Catalysed by bifunctional UDP-N-acetylglucosamine 2-epimerase / N-acetylmannosamine kinase: 127949382, 127975837.
Step 3: N-Acetyl-D-mannosamine 6-phosphate => N-Acetylneuraminate 9-phosphate. N-Acetylneuraminate 9-phosphate + Orthophosphate <=> N-Acetyl-D-mannosamine 6-phosphate + Phosphoenolpyruvate + H2O (R04435, EC 2.5.1.56, 2.5.1.57). Catalysed by sialic acid synthase: 127946856, 127946857, 127948763, nansa (127975766).
Step 4: N-Acetylneuraminate 9-phosphate => N-Acetylneuraminate. N-Acetylneuraminate 9-phosphate + H2O <=> N-Acetylneuraminate + Orthophosphate (R01805, EC 3.1.3.29). Catalysed by N-acylneuraminate-9-phosphatase: nanp (127970249), 128025955.
Step 5: N-Acetylneuraminate <=> CMP-N-acetylneuraminate. CTP + N-Acetylneuraminate <=> Diphosphate + CMP-N-acetylneuraminate (R01117, EC 2.7.7.43). Catalysed by N-acylneuraminate/3-deoxy-D-glycero-D-galacto-nononate cytidylyltransferase: 127946851, 127946852, cmasa (127956849).
Step 6: CMP-N-acetylneuraminate <=> CMP-N-glycoloylneuraminate. CMP-N-acetylneuraminate + 2 Ferrocytochrome b5 + Oxygen + 2 H+ <=> CMP-N-glycoloylneuraminate + 2 Ferricytochrome b5 + H2O (R01115, EC 1.14.18.2). Catalysed by CMP-N-acetylneuraminate monooxygenase: cmah (127956500), 127979083.

Reaction sequence 2:
Step 1: D-Fructose 6-phosphate => D-Glucosamine 6-phosphate. L-Glutamine + D-Fructose 6-phosphate <=> L-Glutamate + D-Glucosamine 6-phosphate (R00768, EC 2.6.1.16). Catalysed by glutamine---fructose-6-phosphate transaminase (isomerizing): 127941643, 127963746, 127986281, 128018190.
Step 2: D-Glucosamine 6-phosphate => N-Acetyl-D-glucosamine 6-phosphate. Acetyl-CoA + D-Glucosamine 6-phosphate <=> CoA + N-Acetyl-D-glucosamine 6-phosphate (R02058, EC 2.3.1.4). Catalysed by glucosamine-phosphate N-acetyltransferase: 127933536, gnpnat1 (127976574).
Step 3: N-Acetyl-D-glucosamine 6-phosphate <=> N-Acetyl-alpha-D-glucosamine 1-phosphate (R08193, EC 5.4.2.3). Catalysed by phosphoacetylglucosamine mutase: 127956875, 127977724.
Step 4: N-Acetyl-alpha-D-glucosamine 1-phosphate => UDP-N-acetyl-alpha-D-glucosamine. UTP + N-Acetyl-alpha-D-glucosamine 1-phosphate <=> Diphosphate + UDP-N-acetyl-alpha-D-glucosamine (R00416, EC 2.7.7.23). Catalysed by UDP-N-acetylglucosamine/UDP-N-acetylgalactosamine diphosphorylase: 127957374, 127960104, 128007332, uap1 (128015676).

Reaction sequence 3:
Step 1: alpha-D-Glucose => alpha-D-Glucose 6-phosphate. ATP + alpha-D-Glucose <=> ADP + alpha-D-Glucose 6-phosphate (R01786, EC 2.7.1.1, 2.7.1.2). Catalysed by hexokinase: 127957204, 127970613, hk2 (128013740), hkdc1 (128026254), 128026255; glucokinase: 127964237, 128018420.
Step 2: alpha-D-Glucose 6-phosphate => D-Glucose 1-phosphate. D-Glucose 1-phosphate <=> alpha-D-Glucose 6-phosphate (R00959, EC 5.4.2.2). Catalysed by phosphoglucomutase: 127960166, 128015626, 128025472; phosphoglucomutase / phosphopentomutase: 127948819, 127965111.
Step 3: D-Glucose 1-phosphate => UDP-glucose. UTP + D-Glucose 1-phosphate <=> Diphosphate + UDP-glucose (R00289, EC 2.7.7.9). Catalysed by UTP--glucose-1-phosphate uridylyltransferase: 127933404, ugp2a (127949012), ugp2b (127976412), 128020909.

Reaction sequence 4:
Step 1: D-Mannose => D-Mannose 6-phosphate. ATP + D-Mannose <=> ADP + D-Mannose 6-phosphate (R01326, EC 2.7.1.1). Catalysed by hexokinase: 127957204, 127970613, hk2, hkdc1, 128026255.
Step 2: D-Mannose 6-phosphate <=> D-Mannose 1-phosphate (R01818, EC 5.4.2.8). Catalysed by phosphomannomutase: 127942263, 127948839, pmm1 (127952606), 127983523.
Step 3: D-Mannose 1-phosphate => GDP-mannose. GTP + D-Mannose 1-phosphate <=> Diphosphate + GDP-mannose (R00885, EC 2.7.7.13). Catalysed by mannose-1-phosphate guanylyltransferase: gmppab (127959688), 127964759, gmppb (127988289), 128015398, 128019669.

Reaction sequence 5:
Step 1: alpha-D-Galactose => alpha-D-Galactose 1-phosphate. ATP + alpha-D-Galactose <=> ADP + alpha-D-Galactose 1-phosphate (R01092, EC 2.7.1.6). Catalysed by galactokinase: 127968754, 128025412.
Step 2: alpha-D-Galactose 1-phosphate => UDP-alpha-D-galactose. UDP-glucose + alpha-D-Galactose 1-phosphate <=> D-Glucose 1-phosphate + UDP-alpha-D-galactose (R00955, EC 2.7.7.12). Catalysed by UDPglucose--hexose-1-phosphate uridylyltransferase: galt (127966284).

Reaction sequence 6:
Step 1: GDP-mannose => GDP-4-dehydro-6-deoxy-D-mannose. GDP-mannose <=> GDP-4-dehydro-6-deoxy-D-mannose + H2O (R00888, EC 4.2.1.47). Catalysed by GDPmannose 4,6-dehydratase: 127938782, 127984075.
Step 2: GDP-4-dehydro-6-deoxy-D-mannose => GDP-L-fucose. GDP-L-fucose + NADP+ <=> GDP-4-dehydro-6-deoxy-D-mannose + NADPH + H+ (R05692, EC 1.1.1.271). Catalysed by GDP-L-fucose synthase: 127938463, 127938465, 127984037, 127984039.

Reaction sequence 7:
Step 1: L-Fucose => L-Fucose 1-phosphate. ATP + L-Fucose <=> ADP + L-Fucose 1-phosphate (R03161, EC 2.7.1.52). Catalysed by fucokinase: 127947456, 128014585.
Step 2: L-Fucose 1-phosphate => GDP-L-fucose. GTP + L-Fucose 1-phosphate <=> Diphosphate + GDP-L-fucose (R01951, EC 2.7.7.30). Catalysed by fucose-1-phosphate guanylyltransferase: fpgt (127963836).

Reaction sequence 8 (genes listed for only part of it):
Step 1: UDP-glucose => UDP-glucuronate. UDP-glucose + H2O + 2 NAD+ <=> UDP-glucuronate + 2 NADH + 2 H+ (R00286, EC 1.1.1.22). Catalysed by UDPglucose 6-dehydrogenase: 127949619, 127956693.
Step 2: UDP-glucuronate => UDP-D-xylose. UDP-glucuronate <=> UDP-D-xylose + CO2 (R01384, EC 4.1.1.35). Catalysed by UDP-glucuronate decarboxylase: uxs1 (127965060), 128019430.
Step 3: UDP-D-xylose <=> UDP-L-arabinose. Reaction R01473. No gene is listed for this step.

Reaction sequence 9 (genes listed for only part of it):
Step 1: myo-Inositol => D-Glucuronate. myo-Inositol + Oxygen <=> D-Glucuronate + H2O (R01184, EC 1.13.99.1). Catalysed by inositol oxygenase: miox (127977257).
Step 2: D-Glucuronate => D-Glucuronate 1-phosphate. ATP + D-Glucuronate <=> ADP + D-Glucuronate 1-phosphate (R01476, EC 2.7.1.43). Catalysed by glucuronokinase: gkup (128029248).
Step 3: D-Glucuronate 1-phosphate => UDP-glucuronate. Reaction R01381. No gene is listed for this step.

Further reactions:
  dTDP-glucose => dTDP-4-oxo-6-deoxy-D-glucose. dTDP-glucose <=> dTDP-4-oxo-6-deoxy-D-glucose + H2O (R06513, EC 4.2.1.46). Catalysed by dTDP-glucose 4,6-dehydratase: 127959630.
  D-Fructose 6-phosphate <=> D-Mannose 6-phosphate. D-Mannose 6-phosphate <=> D-Fructose 6-phosphate (R00772, EC 5.3.1.8). Catalysed by mannose-6-phosphate isomerase: mpi (128014554).
  N-Acetyl-alpha-D-galactosamine 1-phosphate => UDP-N-acetyl-D-galactosamine. UTP + N-Acetyl-alpha-D-galactosamine 1-phosphate <=> Diphosphate + UDP-N-acetyl-D-galactosamine (R10183, EC 2.7.7.83). Catalysed by UDP-N-acetylglucosamine/UDP-N-acetylgalactosamine diphosphorylase: 127957374, 127960104, 128007332, uap1.
  D-Mannose 6-phosphate => 3-Deoxy-D-glycero-D-galacto-non-2-ulopyranosonate 9-phosphate. Phosphoenolpyruvate + D-Mannose 6-phosphate + H2O <=> 3-Deoxy-D-glycero-D-galacto-non-2-ulopyranosonate 9-phosphate + Orthophosphate (R11439, EC 2.5.1.132). Catalysed by sialic acid synthase: 127946856, 127946857, 127948763, nansa.
  3-Deoxy-D-glycero-D-galacto-non-2-ulopyranosonate => CMP-3-deoxy-D-glycero-D-galacto-non-2-ulopyranosonate. CTP + 3-Deoxy-D-glycero-D-galacto-non-2-ulopyranosonate <=> Diphosphate + CMP-3-deoxy-D-glycero-D-galacto-non-2-ulopyranosonate (R11441, EC 2.7.7.92). Catalysed by N-acylneuraminate/3-deoxy-D-glycero-D-galacto-nononate cytidylyltransferase: 127946851, 127946852, cmasa.
  N-Acetyl-D-glucosamine => N-Acetyl-D-glucosamine 6-phosphate. ATP + N-Acetyl-D-glucosamine <=> ADP + N-Acetyl-D-glucosamine 6-phosphate (R01201, EC 2.7.1.59). Catalysed by N-acetylglucosamine kinase: nagk (127961718).
  UDP-glucose <=> UDP-alpha-D-galactose (R00291, EC 5.1.3.2). Catalysed by UDP-glucose 4-epimerase: 127933557, 127975887.
  alpha-D-Glucose 6-phosphate <=> D-Fructose 6-phosphate (R13199, EC 5.3.1.9). Catalysed by glucose-6-phosphate isomerase: 127947132, gpib (127977664), 128014362.
  D-Fructose => D-Fructose 6-phosphate. ATP + D-Fructose <=> ADP + D-Fructose 6-phosphate (R00760, EC 2.7.1.1). Catalysed by hexokinase: 127957204, 127970613, hk2, hkdc1, 128026255.
  D-Glucosamine => D-Glucosamine 6-phosphate. ATP + D-Glucosamine <=> ADP + D-Glucosamine 6-phosphate (R01961, EC 2.7.1.1). Catalysed by hexokinase: 127957204, 127970613, hk2, hkdc1, 128026255.
  N-Acetyl-D-galactosamine => N-Acetyl-alpha-D-galactosamine 1-phosphate. N-Acetyl-D-galactosamine + ATP <=> N-Acetyl-alpha-D-galactosamine 1-phosphate + ADP (R08967, EC 2.7.1.157). Catalysed by N-acetylgalactosamine kinase: galk2 (127947047).

The pathway described above: Biosynthesis of nucleotide sugars - Carassius gibelio (silver crucian carp)
KEGG pathway cgib01250
Class: Pathway map

Modules complete in this genome:
  UDP-Glc biosynthesis, Glc => UDP-Glc (M00549)
  UDP-Gal biosynthesis, Gal => UDP-Gal (M00554)
  UDP-GlcNAc biosynthesis, eukaryotes, Fru-6P => UDP-GlcNAc (M00892)
  CMP-Neu5Ac/Neu5Gc biosynthesis, animals, UDP-GlcNAc => CMP-Neu5Ac => CMP-Neu5Gc (M00955)
  GDP-L-Fuc biosynthesis, GDP-Man => GDP-L-Fuc (M01016)
  UDP-GlcNAc biosynthesis, GlcNAc => UDP-GlcNAc (M01003)
  GDP-Man biosynthesis, Man => GDP-Man (M01015)
  GDP-L-Fuc biosynthesis, L-Fuc => GDP-L-Fuc (M01001)
  GDP-Man biosynthesis, Fru-6P => GDP-Man (M01000)
